KBase model GCF_000737535.1: Pantothenate and CoA biosynthesis
Organism: Synechococcus sp. KORDI-100
11 reactions and 7 genes.
The model file names no subsystems; reactions are grouped by the subsystem or pathway that their identifiers have in BiGG, VMH, KEGG or MetaCyc, so a group may be only a fragment of its pathway.

- ATP + PAN ⇌ ADP + H+ + 4-phosphopantothenate in the cytosol. ATP:pantothenate 4'-phosphotransferase (EC 2.7.1.33), encoded by KR100_RS12995.
- CTP + L-Cysteine + 4-phosphopantothenate → PPi + CMP + 2 H+ + (R)-4'-Phosphopantothenoyl-L-cysteine in the cytosol. (R)-4'-Phosphopantothenate:L-cysteine ligase (EC 6.3.2.5), encoded by KR100_RS02725.
- H+ + (R)-4'-Phosphopantothenoyl-L-cysteine → CO2 + Phosphopantetheine in the cytosol. N-[(R)-4'-Phosphopantothenoyl]-L-cysteine carboxy-lyase (EC 4.1.1.36), encoded by KR100_RS02725.
- ATP + Phosphopantetheine ⇌ PPi + Dephospho-CoA in the cytosol. ATP:pantetheine-4'-phosphate adenylyltransferase (EC 2.7.7.3), encoded by KR100_RS08150.
- ATP + Dephospho-CoA → ADP + CoA + H+ in the cytosol. ATP:dephospho-CoA 3'-phosphotransferase (EC 2.7.1.24), encoded by KR100_RS14045.
- ATP + L-Cysteine + 4-phosphopantothenate → PPi + AMP + 2 H+ + (R)-4'-Phosphopantothenoyl-L-cysteine in the cytosol. (R)-4'-Phosphopantothenate:L-cysteine ligase (EC 6.3.2.5, 6.3.2.51), encoded by KR100_RS02725.
- NADP + Pantoate ⇌ NADPH + H+ + 2-Dehydropantoate in the cytosol. (R)-Pantoate:NADP+ 2-oxidoreductase (EC 1.1.1.169), encoded by KR100_RS10830.
- H2O + 3-Methyl-2-oxobutanoate + 5-10-Methylenetetrahydrofolate ⇌ Tetrahydrofolate + 2-Dehydropantoate in the cytosol. 5,10-Methylenetetrahydrofolate:3-methyl-2-oxobutanoate hydroxymethyltransferase (EC 2.1.2.11), encoded by KR100_RS15090.
- NADPH + H+ + ALCTT ⇌ NADP + 2,3-Dihydroxy-isovalerate in the cytosol. 2,3-Dihydroxy-3-methylbutanoate:NADP+ oxidoreductase (isomerizing) (EC 1.1.1.86), encoded by KR100_RS10830.
- 2,3-Dihydroxy-isovalerate → H2O + 3-Methyl-2-oxobutanoate in the cytosol. 2,3-Dihydroxy-3-methylbutanoate hydro-lyase (EC 4.2.1.9), encoded by KR100_RS08645.
- CoA + apo-ACP → Adenosine 3-5-bisphosphate + ACP in the cytosol. CoA:apo-[acyl-carrier-protein] pantetheinephosphotransferase (EC 2.7.8.-, 2.7.8.7), no gene assigned.